KBase model GCF_000277125.1: Ubiquinone and other terpenoid-quinone biosynthesis
Organism: Mycobacterium intracellulare ATCC 13950
16 reactions and 15 genes.
The model file names no subsystems; reactions are grouped by the subsystem or pathway that their identifiers have in BiGG, VMH, KEGG or MetaCyc, so a group may be only a fragment of its pathway.

1. rxn03397_c0, EC 2.1.1.201
   S-Adenosyl-L-methionine + 2-Octaprenyl-6-methoxy-1,4-benzoquinone => S-Adenosyl-homocysteine + H+ + 2-Octaprenyl-3-methyl-6-methoxy-1,4-benzoquinone  (cytosol)
   Genes: OCU_RS45850

2. 2-Octaprenyl-3-methyl-6-methoxy-1,4-benzoquinone ,NADPH2:oxygen oxidoreductase, EC 1.14.13.-
   NADPH + O2 + H+ + 2-Octaprenyl-3-methyl-6-methoxy-1,4-benzoquinone => H2O + NADP + 2-Octaprenyl-3-methyl-5-hydroxy-6-methoxy-1,4-benzoquinone  (cytosol)

3. 3-demethylubiquinone-9 3-o-methyltransferase, EC 2.1.1.64
   S-Adenosyl-L-methionine + 2-Octaprenyl-3-methyl-5-hydroxy-6-methoxy-1,4-benzoquinone => S-Adenosyl-homocysteine + H+ + Ubiquinone-8  (cytosol)

4. L-Tyrosine:2-oxoglutarate aminotransferase, EC 2.6.1.1, 2.6.1.5, 2.6.1.57
   2-Oxoglutarate + L-Tyrosine <=> L-Glutamate + p-hydroxyphenylpyruvate  (cytosol)
   Genes: (pdxR [OCU_RS28475] and OCU_RS47795) or (OCU_RS45820 and OCU_RS26280 and OCU_RS39650)

5. rxn04674, EC 2.1.1.163
   S-Adenosyl-L-methionine + Demethylphylloquinone => S-Adenosyl-homocysteine + H+ + Vitamin K1  (cytosol)
   Genes: OCU_RS45850 or OCU_RS45850

6. Chorismate hydroxymutase, EC 5.4.4.2, 5.4.99.6
   Chorismate <=> Isochorismate  (cytosol)
   Genes: OCU_RS44485

7. 2-succinyl-5-enolpyruvyl-6-hydroxy-3-cyclohexene-1-carboxylate synthase, EC 2.2.1.9
   2-Oxoglutarate + H+ + Isochorismate => CO2 + 2-Succinyl-5-enolpyruvyl-6-hydroxy-3-cyclohexene-1-carboxylate  (cytosol)
   Genes: menD [OCU_RS46620]

8. 2-succinyl-6-hydroxy-2,4-cyclohexadiene-1-carboxylate synthase, EC 4.2.99.20
   2-Succinyl-5-enolpyruvyl-6-hydroxy-3-cyclohexene-1-carboxylate => Pyruvate + SHCHC  (cytosol)
   Genes: OCU_RS46625

9. (1R,6R)-6-hydroxy-2-succinylcyclohexa-2,4-diene-1-carboxylate hydrolyase (2-succinylbenzoate-forming), EC 4.2.1.113
   SHCHC => H2O + Succinylbenzoate  (cytosol)
   Genes: OCU_RS46630

10. O-Succinylbenzoate:CoA ligase (AMP-forming), EC 6.2.1.26
   ATP + CoA + Succinylbenzoate => PPi + AMP + H+ + Succinylbenzoyl-CoA  (cytosol)
   Genes: menE [OCU_RS46705]

11. O-Succinylbenzoyl-CoA 1,4-dihydroxy-2-naphthoate-lyase, EC 4.1.3.36
   Succinylbenzoyl-CoA => CoA + 1-4-Dihydroxy-2-naphthoate  (cytosol)
   Genes: OCU_RS46675

12. 4-(2-carboxyphenyl)-4-oxobutanoyl-CoA dehydratase (cyclizing), EC 4.1.3.36
   H+ + Succinylbenzoyl-CoA => H2O + 1,4-Dihydroxy-2-naphthoyl-CoA  (cytosol)
   Genes: OCU_RS46675

13. all-trans-octaprenyl-diphosphate:4-hydroxybenzoate 3-octaprenyltransferase, EC 2.5.1.-, 2.5.1.39
   4-Hydroxybenzoate + Farnesylfarnesylgeraniol => PPi + H+ + 3-Octaprenyl-4-hydroxybenzoate  (cytosol)

14. 3-octaprenyl-4-hydroxybenzoate carboxy-lyase, EC 4.1.1.-
   H+ + 3-Octaprenyl-4-hydroxybenzoate => CO2 + 2-Octaprenylphenol  (cytosol)
   Genes: OCU_RS44285 or OCU_RS44290

15. rxn03394, EC 1.14.13.-
   NADPH + O2 + H+ + 2-Octaprenylphenol => H2O + NADP + 2-Octaprenyl-6-hydroxyphenol  (cytosol)
   Genes: OCU_RS46290

16. S-adenosyl-L-methionine:3-(all-trans-octaprenyl)benzene-1,2-diol 2-O-methyltransferase, EC 2.1.1.222
   S-Adenosyl-L-methionine + 2-Octaprenyl-6-hydroxyphenol => S-Adenosyl-homocysteine + H+ + 2-Octaprenyl-6-methoxyphenol  (cytosol)